AGORA2 Streptococcus pneumoniae EU NP01: Glutathione metabolism
Organism: Streptococcus pneumoniae EU NP01
5 reactions and 3 genes.

1. Alanyl Aminopeptidase (Cys-Gly) (AMPTASECG), EC 3.4.11.1, 3.4.11.2, 3.4.11.23, 3.4.13.-, 3.4.13.18
   L-cysteinylglycine + Water => L-cysteine + Glycine  (cytosol)
   Genes: SPAR136_RS08785 or SPAR136_RS04595

2. Gamma-Glutamylcysteine Synthetase (GLUCYS), EC 6.3.2.2
   ATP + L-cysteine + L-glutamate => ADP + gamma-L-Glutamyl-L-cysteine + proton + hydrogenphosphate  (cytosol)

3. Glutathione Synthetase (GTHS), EC 6.3.2.3
   ATP + gamma-L-Glutamyl-L-cysteine + Glycine => ADP + Reduced glutathione + proton + hydrogenphosphate  (cytosol)

4. glutathione disulfide reductase (GTHRD), EC 1.8.1.7
   2 Reduced glutathione + Nicotinamide adenine dinucleotide phosphate <=> Oxidized glutathione + proton + Nicotinamide adenine dinucleotide phosphate - reduced  (cytosol)
   Genes: SPAR136_RS07325

5. Gamma-glutamyltransferase (GGTA), EC 2.3.2.2
   L-cysteinylglycine + L-glutamate => Reduced glutathione + Water  (cytosol)

Genes: SPAR136_RS08785, SPAR136_RS04595, SPAR136_RS07325